# Cardiolipin Biosynthesis CL(14:0/18:2(9Z,12Z)/18:2(9Z,12Z)/18:3(9Z,12Z,15Z)) (SMP0096859, PW097882)

Organism: Drosophila melanogaster
Category: Metabolic

## Summary
Cardiolipin (CL) is an important component of the inner mitochondrial membrane where it constitutes about 20% of the total lipid composition. It is essential for the optimal function of numerous enzymes that are involved in mitochondrial energy metabolism (Wikipedia). Cardiolipin biosynthesis occurs mainly in the mitochondria, but there also exists an alternative synthesis route for CDP-diacylglycerol that takes place in the endoplasmic reticulum. This second route may supplement this pathway. All membrane-localized enzymes are coloured dark green in the image. First, dihydroxyacetone phosphate (or glycerone phosphate) from glycolysis is used by the cytosolic enzyme glycerol-3-phosphate dehydrogenase [NAD(+)] to synthesize sn-glycerol 3-phosphate. Second, the mitochondrial outer membrane enzyme glycerol-3-phosphate acyltransferase esterifies an acyl-group to the sn-1 position of sn-glycerol 3-phosphate to form 1-acyl-sn-glycerol 3-phosphate (lysophosphatidic acid or LPA). Third, the enzyme 1-acyl-sn-glycerol-3-phosphate acyltransferase converts LPA into phosphatidic acid (PA or 1,2-diacyl-sn-glycerol 3-phosphate) by esterifying an acyl-group to the sn-2 position of the glycerol backbone. PA is then transferred to the inner mitochondrial membrane to continue cardiolipin synthesis. Fourth, magnesium-dependent phosphatidate cytidylyltransferase catalyzes the conversion of PA into CDP-diacylglycerol. Fifth, CDP-diacylglycerol--glycerol-3-phosphate 3-phosphatidyltransferase synthesizes phosphatidylglycerophosphate (PGP). Sixth, phosphatidylglycerophosphatase and protein-tyrosine phosphatase dephosphorylates PGP to form phosphatidylglycerol (PG). Last, cardiolipin synthase catalyzes the synthesis of cardiolipin by transferring a phosphatidyl group from a second CDP-diacylglycerol to PG. It requires a divalent metal cation cofactor.

## Reactions
1. NADH + Dihydroxyacetone phosphate + Hydrogen Ion => NAD + Glycerol 3-phosphate; enzyme: Glycerol-3-phosphate dehydrogenase [NAD(+)], cytoplasmic (Gpdh)
2. Tetradecanoyl-CoA + Glycerol 3-phosphate => Coenzyme A + LPA(14:0/0:0); enzyme: BcDNA.GH07066 (mino)
3. Linoleoyl-CoA + LPA(14:0/0:0) => Coenzyme A + PA(14:0/18:2(9Z,12Z)); enzyme: 1-acyl-sn-glycerol-3-phosphate acyltransferase (Agpat1)
4. Transport: PA(14:0/18:2(9Z,12Z)) [Mitochondrial Outer Membrane] => PA(14:0/18:2(9Z,12Z)) [Mitochondrial Inner Membrane]
5. Cytidine triphosphate + PA(14:0/18:2(9Z,12Z)) => CDP-DG(14:0/18:2(9Z,12Z)) + Pyrophosphate; enzyme: Phosphatidate cytidylyltransferase (CdsA-RA); EC 2.7.7.41
6. CDP-DG(14:0/18:2(9Z,12Z)) + Glycerol 3-phosphate => PGP(14:0/18:2(9Z,12Z)) + Cytidine monophosphate; enzyme: CDP-diacylglycerol--glycerol-3-phosphate 3-phosphatidyltransferase (PL D); EC 2.7.8.5
7. PGP(14:0/18:2(9Z,12Z)) + Water => PG(14:0/18:2(9Z,12Z)) + Phosphate; enzyme: Phosphatidylglycerophosphatase and protein-tyrosine phosphatase 1 (PTPMT1)
8. CDP-DG(18:2(9Z,12Z)/18:3(9Z,12Z,15Z)) + PG(14:0/18:2(9Z,12Z)) => Cytidine monophosphate + CL(14:0/18:2(9Z,12Z)/18:2(9Z,12Z)/18:3(9Z,12Z,15Z)); enzyme: Probable cardiolipin synthase (CMP-forming) (CLS)

## Linked pathways
Glycolysis via Dihydroxyacetone phosphate

## Proteins
Phosphatidate cytidylyltransferase (CdsA-RA, B6IDT4); BcDNA.GH07066 (mino, Q9Y137); 1-acyl-sn-glycerol-3-phosphate acyltransferase (Agpat1, Q9VYJ4); Glycerol-3-phosphate dehydrogenase [NAD(+)], cytoplasmic (Gpdh, Q9VML0); CDP-diacylglycerol--glycerol-3-phosphate 3-phosphatidyltransferase (PL D, Q9VE36); Phosphatidylglycerophosphatase and protein-tyrosine phosphatase 1 (PTPMT1, Q9VCI6); Probable cardiolipin synthase (CMP-forming) (CLS, Q9VBN4)

## Metabolites
CDP-DG(14:0/18:2(9Z,12Z)); CDP-DG(18:2(9Z,12Z)/18:3(9Z,12Z,15Z)); CL(14:0/18:2(9Z,12Z)/18:2(9Z,12Z)/18:3(9Z,12Z,15Z)); Coenzyme A; Cytidine monophosphate; Cytidine triphosphate; Dihydroxyacetone phosphate; Glycerol 3-phosphate; Hydrogen Ion; LPA(14:0/0:0); Linoleoyl-CoA; NAD; NADH; PA(14:0/18:2(9Z,12Z)); PG(14:0/18:2(9Z,12Z)); PGP(14:0/18:2(9Z,12Z)); Phosphate; Pyrophosphate; Tetradecanoyl-CoA; Water

## References
PMID 21676256, PMID 22409430